Cardiolipin Biosynthesis CL(i-13:0/21:0/a-21:0/24:0) (SMP0339316)

Organism: Mus musculus
Category: Metabolite Pathway / Metabolic

Summary
Cardiolipin (CL) is an important component of the inner mitochondrial membrane where it constitutes about 20% of the total lipid composition. It is essential for the optimal function of numerous enzymes that are involved in mitochondrial energy metabolism (Wikipedia). Cardiolipin biosynthesis occurs mainly in the mitochondria, but there also exists an alternative synthesis route for CDP-diacylglycerol that takes place in the endoplasmic reticulum. This second route may supplement this pathway. All membrane-localized enzymes are coloured dark green in the image. First, dihydroxyacetone phosphate (or glycerone phosphate) from glycolysis is used by the cytosolic enzyme glycerol-3-phosphate dehydrogenase [NAD(+)] to synthesize sn-glycerol 3-phosphate. Second, the mitochondrial outer membrane enzyme glycerol-3-phosphate acyltransferase esterifies an acyl-group to the sn-1 position of sn-glycerol 3-phosphate to form 1-acyl-sn-glycerol 3-phosphate (lysophosphatidic acid or LPA). Third, the enzyme 1-acyl-sn-glycerol-3-phosphate acyltransferase converts LPA into phosphatidic acid (PA or 1,2-diacyl-sn-glycerol 3-phosphate) by esterifying an acyl-group to the sn-2 position of the glycerol backbone. PA is then transferred to the inner mitochondrial membrane to continue cardiolipin synthesis. Fourth, magnesium-dependent phosphatidate cytidylyltransferase catalyzes the conversion of PA into CDP-diacylglycerol. Fifth, CDP-diacylglycerol--glycerol-3-phosphate 3-phosphatidyltransferase synthesizes phosphatidylglycerophosphate (PGP). Sixth, phosphatidylglycerophosphatase and protein-tyrosine phosphatase dephosphorylates PGP to form phosphatidylglycerol (PG). Last, cardiolipin synthase catalyzes the synthesis of cardiolipin by transferring a phosphatidyl group from a second CDP-diacylglycerol to PG. It requires a divalent metal cation cofactor.

References
PMID 3027100, PMID 3755721, PMID 3015943, PMID 1721057, PMID 16682971, PMID 16141072